Caprolactam degradation in Arthrobacter arilaitensis (strain DSM 16368 / CIP 108037 / JCM 13566 / Re117)
Subsystem of Path2Models BMID000000141900, a genome-scale metabolic model of Arthrobacter arilaitensis (strain DSM 16368 / CIP 108037 / JCM 13566 / Re117). It holds 2 reactions and 6 genes.
The model assigns no subsystems; reactions are grouped by the KEGG pathway of their KEGG reaction, so a group may be only a fragment of its pathway. Arrows are two-way because the pipeline did not curate directions.

1. (3S)-3-hydroxyacyl-CoA hydro-lyase, EC 4.2.1.17
   H2O + 2,3-didehydroadipoyl-CoA ⇌ 3-hydroxyadipyl-CoA  (intracellular)
   Genes: AARI_RS01310 or AARI_RS14355

2. (S)-3-hydroxyacyl-CoA:NAD+ oxidoreductase, EC 1.1.1.157, 1.1.1.35
   H(+) + NADH(2-) + 3-oxoadipyl-CoA(5-) ⇌ 3-hydroxyadipyl-CoA + NAD(+)  (intracellular)
   Genes: AARI_RS03470 or AARI_RS13230 or MetaCyc_GI6T_2160_MONOMER or MetaCyc_GI6T_2652_MONOMER